One subsystem of Model Exported from COBRA Toolbox (emilpaulitz/PCM), a genome-scale metabolic model of an organism or community that the file does not name: 17 reactions and 9 genes.

1. G1P adenylyltransferase, EC 2.7.7.27
   Adenosine 5-triphosphate + H+, proton + Glucose 1-phosphate + 0.208805 prot_G00374 + 0.227572 prot_G00564 → Diphosphate, Pyrophosphate + ADP-Glucose  (chloroplast)
   Genes: ATBay_0_1G14530 and ATBay_0_2G21540

2. starch synthase, EC 2.4.1.21
   H2O, water + ADP-Glucose + 0.0611186 prot_G00833 → Adenosine 5-diphosphate + H+, proton + Starch, X+1 glucose units  (chloroplast)
   Genes: ATBay_0_3G10200

3. G1P adenylyltransferase, EC 2.7.7.27
   Adenosine 5-triphosphate + H+, proton + Glucose 1-phosphate + 0.208805 prot_G00374 + 0.225177 prot_G01226 → Diphosphate, Pyrophosphate + ADP-Glucose  (chloroplast)
   Genes: ATBay_0_1G14530 and ATBay_0_5G26780

4. starch synthase, EC 2.4.1.21
   H2O, water + ADP-Glucose + 0.08253 prot_G01091 → Adenosine 5-diphosphate + H+, proton + Starch, X+1 glucose units  (chloroplast)
   Genes: ATBay_0_4G25440

5. G1P adenylyltransferase, EC 2.7.7.27
   Adenosine 5-triphosphate + H+, proton + Glucose 1-phosphate + 0.227572 prot_G00564 + 0.220574 prot_G01498 → Diphosphate, Pyrophosphate + ADP-Glucose  (chloroplast)
   Genes: ATBay_0_2G21540 and ATBay_0_5G47230

6. starch synthase, EC 2.4.1.21
   H2O, water + ADP-Glucose + 0.0502819 prot_G01359 → Adenosine 5-diphosphate + H+, proton + Starch, X+1 glucose units  (chloroplast)
   Genes: ATBay_0_5G30990

7. G1P adenylyltransferase, EC 2.7.7.27
   Adenosine 5-triphosphate + H+, proton + Glucose 1-phosphate + 0.225177 prot_G01226 + 0.220574 prot_G01498 → Diphosphate, Pyrophosphate + ADP-Glucose  (chloroplast)
   Genes: ATBay_0_5G26780 and ATBay_0_5G47230

8. starch synthase, EC 2.4.1.21
   ADP-Glucose + 0.0611186 prot_G00833 + Starch, X+1 glucose units → Adenosine 5-diphosphate + H+, proton + Starch, X+2 glucose units  (chloroplast)
   Genes: ATBay_0_3G10200

9. G1P adenylyltransferase, EC 2.7.7.27
   Adenosine 5-triphosphate + H+, proton + Glucose 1-phosphate + 0.208805 prot_G00374 + 0.268301 prot_P55230 → Diphosphate, Pyrophosphate + ADP-Glucose  (chloroplast)
   Genes: ATBay_0_1G14530 and At1g27680

10. starch synthase, EC 2.4.1.21
   ADP-Glucose + 0.08253 prot_G01091 + Starch, X+1 glucose units → Adenosine 5-diphosphate + H+, proton + Starch, X+2 glucose units  (chloroplast)
   Genes: ATBay_0_4G25440

11. G1P adenylyltransferase, EC 2.7.7.27
   Adenosine 5-triphosphate + H+, proton + Glucose 1-phosphate + 0.220574 prot_G01498 + 0.268301 prot_P55230 → Diphosphate, Pyrophosphate + ADP-Glucose  (chloroplast)
   Genes: ATBay_0_5G47230 and At1g27680

12. starch synthase, EC 2.4.1.21
   ADP-Glucose + 0.0502819 prot_G01359 + Starch, X+1 glucose units → Adenosine 5-diphosphate + H+, proton + Starch, X+2 glucose units  (chloroplast)
   Genes: ATBay_0_5G30990

13. starch synthase, EC 2.4.1.21
   ADP-Glucose + 0.0611186 prot_G00833 + Starch, X+2 glucose units → Adenosine 5-diphosphate + H+, proton + Starch, X+3 glucose units  (chloroplast)
   Genes: ATBay_0_3G10200

14. starch synthase, EC 2.4.1.21
   ADP-Glucose + 0.08253 prot_G01091 + Starch, X+2 glucose units → Adenosine 5-diphosphate + H+, proton + Starch, X+3 glucose units  (chloroplast)
   Genes: ATBay_0_4G25440

15. starch synthase, EC 2.4.1.21
   ADP-Glucose + 0.0502819 prot_G01359 + Starch, X+2 glucose units → Adenosine 5-diphosphate + H+, proton + Starch, X+3 glucose units  (chloroplast)
   Genes: ATBay_0_5G30990

16. Phosphoglucomutase, EC 5.4.2.2
   beta-D-glucose 6-phosphate + 0.0395819 prot_G01431 → Glucose 1-phosphate  (chloroplast)
   Genes: ATBay_0_5G50540

17. Phosphoglucomutase (reversible), EC 5.4.2.2
   Glucose 1-phosphate + 0.116693 prot_G01431 → beta-D-glucose 6-phosphate  (chloroplast)
   Genes: ATBay_0_5G50540

Genes: ATBay_0_1G14530, ATBay_0_2G21540, ATBay_0_5G26780, ATBay_0_5G47230, At1g27680, ATBay_0_5G50540, ATBay_0_3G10200, ATBay_0_4G25440, ATBay_0_5G30990

Subsystem: starch synthesis